Cardiolipin Biosynthesis CL(14:1(9Z)/14:1(9Z)/18:1(11Z)/20:4(5Z,8Z,11Z,14Z)) (SMP0097058, PW098081)

Organism: Drosophila melanogaster
Category: Metabolic

Summary
Cardiolipin (CL) is an important component of the inner mitochondrial membrane where it constitutes about 20% of the total lipid composition. It is essential for the optimal function of numerous enzymes that are involved in mitochondrial energy metabolism (Wikipedia). Cardiolipin biosynthesis occurs mainly in the mitochondria, but there also exists an alternative synthesis route for CDP-diacylglycerol that takes place in the endoplasmic reticulum. This second route may supplement this pathway. All membrane-localized enzymes are coloured dark green in the image. First, dihydroxyacetone phosphate (or glycerone phosphate) from glycolysis is used by the cytosolic enzyme glycerol-3-phosphate dehydrogenase [NAD(+)] to synthesize sn-glycerol 3-phosphate. Second, the mitochondrial outer membrane enzyme glycerol-3-phosphate acyltransferase esterifies an acyl-group to the sn-1 position of sn-glycerol 3-phosphate to form 1-acyl-sn-glycerol 3-phosphate (lysophosphatidic acid or LPA). Third, the enzyme 1-acyl-sn-glycerol-3-phosphate acyltransferase converts LPA into phosphatidic acid (PA or 1,2-diacyl-sn-glycerol 3-phosphate) by esterifying an acyl-group to the sn-2 position of the glycerol backbone. PA is then transferred to the inner mitochondrial membrane to continue cardiolipin synthesis. Fourth, magnesium-dependent phosphatidate cytidylyltransferase catalyzes the conversion of PA into CDP-diacylglycerol. Fifth, CDP-diacylglycerol--glycerol-3-phosphate 3-phosphatidyltransferase synthesizes phosphatidylglycerophosphate (PGP). Sixth, phosphatidylglycerophosphatase and protein-tyrosine phosphatase dephosphorylates PGP to form phosphatidylglycerol (PG). Last, cardiolipin synthase catalyzes the synthesis of cardiolipin by transferring a phosphatidyl group from a second CDP-diacylglycerol to PG. It requires a divalent metal cation cofactor.

Proteins
Phosphatidate cytidylyltransferase (CdsA-RA, B6IDT4); BcDNA.GH07066 (mino, Q9Y137); 1-acyl-sn-glycerol-3-phosphate acyltransferase (Agpat1, Q9VYJ4); Glycerol-3-phosphate dehydrogenase [NAD(+)], cytoplasmic (Gpdh, Q9VML0); CDP-diacylglycerol--glycerol-3-phosphate 3-phosphatidyltransferase (PL D, Q9VE36); Phosphatidylglycerophosphatase and protein-tyrosine phosphatase 1 (PTPMT1, Q9VCI6); Probable cardiolipin synthase (CMP-forming) (CLS, Q9VBN4)

Metabolites
CDP-DG(14:1(9Z)/14:1(9Z)); CDP-DG(18:1(11Z)/20:4(5Z,8Z,11Z,14Z)); CL(14:1(9Z)/14:1(9Z)/18:1(11Z)/20:4(5Z,8Z,11Z,14Z)); Coenzyme A; Cytidine monophosphate; Cytidine triphosphate; Dihydroxyacetone phosphate; Glycerol 3-phosphate; Hydrogen Ion; LPA(14:1(9Z)/0:0); Myristoleoyl-CoA; NAD; NADH; PA(14:1(9Z)/14:1(9Z)); PG(14:1(9Z)/14:1(9Z)); PGP(14:1(9Z)/14:1(9Z)); Phosphate; Pyrophosphate; Water

Reactions
1. NADH + Dihydroxyacetone phosphate + Hydrogen Ion => NAD + Glycerol 3-phosphate; catalysed by Glycerol-3-phosphate dehydrogenase [NAD(+)], cytoplasmic (Gpdh)
2. Myristoleoyl-CoA + Glycerol 3-phosphate => Coenzyme A + LPA(14:1(9Z)/0:0); catalysed by BcDNA.GH07066 (mino)
3. Myristoleoyl-CoA + LPA(14:1(9Z)/0:0) => Coenzyme A + PA(14:1(9Z)/14:1(9Z)); catalysed by 1-acyl-sn-glycerol-3-phosphate acyltransferase (Agpat1)
4. Transport: PA(14:1(9Z)/14:1(9Z)) [Mitochondrial Outer Membrane] => PA(14:1(9Z)/14:1(9Z)) [Mitochondrial Inner Membrane]
5. Cytidine triphosphate + PA(14:1(9Z)/14:1(9Z)) => CDP-DG(14:1(9Z)/14:1(9Z)) + Pyrophosphate; catalysed by Phosphatidate cytidylyltransferase (CdsA-RA); EC 2.7.7.41
6. CDP-DG(14:1(9Z)/14:1(9Z)) + Glycerol 3-phosphate => Cytidine monophosphate + PGP(14:1(9Z)/14:1(9Z)); catalysed by CDP-diacylglycerol--glycerol-3-phosphate 3-phosphatidyltransferase (PL D); EC 2.7.8.5
7. Water + PGP(14:1(9Z)/14:1(9Z)) => PG(14:1(9Z)/14:1(9Z)) + Phosphate; catalysed by Phosphatidylglycerophosphatase and protein-tyrosine phosphatase 1 (PTPMT1)
8. CDP-DG(18:1(11Z)/20:4(5Z,8Z,11Z,14Z)) + PG(14:1(9Z)/14:1(9Z)) => Cytidine monophosphate + CL(14:1(9Z)/14:1(9Z)/18:1(11Z)/20:4(5Z,8Z,11Z,14Z)); catalysed by Probable cardiolipin synthase (CMP-forming) (CLS)

Linked pathways
Glycolysis via Dihydroxyacetone phosphate